One subsystem of 2676752.3 (emmamglass/Gardnerella_Pangenome), a genome-scale metabolic model of Bifidobacteriaceae bacterium NR044: 43 reactions.
The model file names no subsystems; reactions are grouped by the subsystem or pathway that their identifiers have in BiGG, VMH, KEGG or MetaCyc, so a group may be only a fragment of its pathway.

reaction | equation | compartment | EC | gene rule | PMID
sodium proton antiporter (H:NA is 1.5) | 3 H+ [extracellular] + 2 Na+ [extracellular] ⇌ 2 Na+ [cytosol] + 3 H+ [cytosol] | several | - | - | -
manganese (Mn+2) transport out via proton antiport (periplasm) | Mn2+ [extracellular] + H+ [extracellular] ⇌ Mn2+ [cytosol] + H+ [cytosol] | several | - | - | -
Nadh Transport, Glyoxysome | H+ [extracellular] ⇌ NADH [cytosol] + H+ [cytosol] | several | - | - | -
Cotransport of L-histidine and H+ | 2 L-Histidine [extracellular] + 2 H+ [extracellular] ⇌ 2 H+ [cytosol] + 2 L-Histidine [cytosol] | several | - | - | -
rxn11327 | Histidine [extracellular] + H+ [extracellular] ⇌ H+ [cytosol] + L-Histidine [cytosol] | several | - | - | -
ADP:ATP exchange | Phosphate [extracellular] ⇌ ATP [cytosol] + ADP [cytosol] + Phosphate [cytosol] | several | - | - | -
Mitochondrial thiamine pyrophosphate carrier 1 | TPP [extracellular] ⇌ TPP [cytosol] | several | - | - | -
Transport of 4-methyl-2-oxopentanoate, mitochondrial | 4MOP [extracellular] ⇌ 4MOP [cytosol] | several | - | - | -
3Mop Reversible Trasport | 3MOP [extracellular] ⇌ 3MOP [cytosol] | several | - | - | -
Chloride/Proton Antiport | 2 Cl- [extracellular] + H+ [extracellular] ⇌ H+ [cytosol] + 2 Cl- [cytosol] | several | - | - | -
electrogenic potassium:proton antiport | 2 H+ [extracellular] + K+ [extracellular] ⇌ K+ [cytosol] + 2 H+ [cytosol] | several | - | - | -
phosphatidylserine vacuolar transport, yeast-specific | ps_BS [extracellular] ⇌ ps_BS [cytosol] | several | - | - | -
Trans-Rxnavi-26568.Ce | O2 [extracellular] ⇌ O2 [cytosol] | several | - | - | -
Ferric Iron Updtake (Oxidizing), Plasma Membrane | O2 [extracellular] + 4 H+ [extracellular] + 4 Fe2+ [extracellular] ⇌ 2 H2O [cytosol] + 4 fe3 [cytosol] | several | - | - | -
magnesium (Mg+2) transport in/out via proton antiport (periplasm) | 2 H+ [extracellular] + Mg [extracellular] ⇌ 2 H+ [cytosol] + Mg [cytosol] | several | - | - | -
Light_rxn_2 | 3 ADP [cytosol] + 3 Phosphate [extracellular] + 14 H+ [extracellular] ⇌ 3 H2O [cytosol] + 3 ATP [cytosol] + 11 H+ [cytosol] | several | - | - | -
Intracellular_FADH2_transport | FADH2 [extracellular] ⇌ FADH2 [cytosol] | several | - | - | -
Transport of dethiobiotin, mitochondrial | Dethiobiotin [extracellular] ⇌ Dethiobiotin [cytosol] | several | - | - | -
Co(III) Reductase: S. oneidensis | methymenaquinol 7 [extracellular] + 2 Co3+ [extracellular] ⇌ methylmenaquinone 7 [cytosol] + 2 H+ [cytosol] + 2 Co2+ [cytosol] | several | - | - | -
cobalt (Co+2) transport via diffusion (extracellular to periplasm) | Co2+ [extracellular] ⇌ Co2+ [cytosol] | several | - | - | -
Tetrathionate Reductase | Tetrathionate [extracellular] + methymenaquinol 7 [extracellular] ⇌ 2 H2S2O3 [cytosol] + methylmenaquinone 7 [cytosol] | several | - | - | -
Nitrite Reductase | Nitrite [extracellular] + H+ [extracellular] + 3 methymenaquinol 7 [extracellular] ⇌ 2 H2O [cytosol] + NH3 [cytosol] + 3 methylmenaquinone 7 [cytosol] | several | 1.7.2.2 | - | -
calcium transport in/out via proton antiporter | Ca2+ [extracellular] + H+ [extracellular] ⇌ Ca2+ [cytosol] + H+ [cytosol] | several | 2.A.19.-.- | - | -
sodium independent glutamine/arginine exchange | L-Arginine [extracellular] + L-Glutamine [extracellular] ⇌ L-Arginine [cytosol] + L-Glutamine [cytosol] | several | - | - | -
Nitrite Transport In Via Proton Symport, Reversible | Nitrite [extracellular] + H+ [extracellular] ⇌ Nitrite [cytosol] + H+ [cytosol] | several | - | - | -
L-tyrosine transport via diffusion (extracellular to periplasm) | L-Tyrosine [extracellular] ⇌ L-Tyrosine [cytosol] | several | - | - | -
Trans-Rxnbwi-115362.Ce.Maizeexp.Asn_Asn | L-Asparagine [extracellular] ⇌ L-Asparagine [cytosol] | several | - | - | -
L-Valine Transport In Via Sodium Symport | L-Valine [extracellular] + Na+ [extracellular] ⇌ L-Valine [cytosol] + Na+ [cytosol] | several | - | - | -
L-Isoleucine Transport In Via Sodium Symport | L-Isoleucine [extracellular] + Na+ [extracellular] ⇌ L-Isoleucine [cytosol] + Na+ [cytosol] | several | - | - | -
aspartate-glutamate peroxisomal shuttle | L-Glutamate [extracellular] + L-Aspartate [extracellular] ⇌ L-Glutamate [cytosol] + L-Aspartate [cytosol] | several | - | - | -
tryptophan uptake | L-Tryptophan [extracellular] ⇌ L-Tryptophan [cytosol] | several | - | - | -
Cotransport of L-leucine and H+ | 2 H+ [extracellular] + 2 L-Leucine [extracellular] ⇌ 2 H+ [cytosol] + 2 L-Leucine [cytosol] | several | - | - | -
Cotransport of L-methionine and H+ | 2 L-Methionine [extracellular] + 2 H+ [extracellular] ⇌ 2 L-Methionine [cytosol] + 2 H+ [cytosol] | several | - | - | -
Cotransport of L-glycine and H+ | 2 Glycine [extracellular] + 2 H+ [extracellular] ⇌ 2 Glycine [cytosol] + 2 H+ [cytosol] | several | - | - | -
Cotransport of L-alanine and H+ | 2 L-Alanine [extracellular] + 2 H+ [extracellular] ⇌ 2 L-Alanine [cytosol] + 2 H+ [cytosol] | several | - | - | -
Cotransport of L-phenylalanine and H+ | 2 L-Phenylalanine [extracellular] + 2 H+ [extracellular] ⇌ 2 L-Phenylalanine [cytosol] + 2 H+ [cytosol] | several | - | - | -
D-Glucose Transport Via Pep:Pyr Pts | D-Glucose [extracellular] + Phosphoenolpyruvate [cytosol] → Pyruvate [cytosol] + D-glucose-6-phosphate [cytosol] | several | - | - | -
L-threonine  via sodium symport (periplasm) | L-Threonine [extracellular] + Na+ [extracellular] ⇌ L-Threonine [cytosol] + Na+ [cytosol] | several | - | - | -
L-Lysine Transport Out Via Proton Antiport Reversible | L-Lysine [extracellular] + H+ [extracellular] ⇌ L-Lysine [cytosol] + H+ [cytosol] | several | - | - | -
Na+/Proline-L Symporter | L-Proline [extracellular] + Na+ [extracellular] ⇌ L-Proline [cytosol] + Na+ [cytosol] | several | - | - | -
Cotransport of L-serine and H+ | 2 L-Serine [extracellular] + 2 H+ [extracellular] ⇌ 2 L-Serine [cytosol] + 2 H+ [cytosol] | several | - | - | -
Nitrogen exchange, diffusion | N2 [extracellular] ⇌ N2 [cytosol] | several | - | - | -
Cotransport of L-cysteine and H+ | 2 H+ [extracellular] + 2 L-Cysteine [extracellular] ⇌ 2 H+ [cytosol] + 2 L-Cysteine [cytosol] | several | - | - | -

Subsystem: Transport